Phospholipid Biosynthesis CL(14:0/16:1(9Z)/14:0/19:0cycw7) (PW621349)

Organism: Bacteroides sp. 1_1_14
Category: Metabolic
Propagated by homology from PW001041

Description
Phospholipids are membrane components in E. coli. The major phospholipids of E. coli are phosphatidylethanolamine, phosphatidylglycerol, and cardiolipin. All phospholipids contain sn-glycerol-3-phosphate esterified with fatty acids at the sn-1 and sn-2 positions. The reaction starts from a glycerone phosphate (dihydroxyacetone phosphate) produced in glycolysis. The glycerone phosphate is transformed into an sn-glycerol 3-phosphate (glycerol 3 phosphate) by NADPH-driven glycerol-3-phosphate dehydrogenase. sn-Glycerol 3-phosphate is transformed to a 1-acyl-sn-glycerol 3-phosphate (lysophosphatidic acid). This can be achieved by an sn-glycerol-3-phosphate acyltransferase that interacts either with a long-chain acyl-CoA or with an acyl-[acp]. The 1-acyl-sn-glycerol 3-phosphate is transformed into a 1,2-diacyl-sn-glycerol 3-phosphate (phosphatidic acid) through a 1-acylglycerol-3-phosphate O-acyltransferase. This compound is then converted into a CPD-diacylglycerol through a CTP phosphatidate cytididyltransferase. CPD-diacylglycerol can be transformed either into an L-1-phosphatidylserine or an L-1-phosphatidylglycerol-phosphate through a phosphatidylserine synthase or a phosphatidylglycerophosphate synthase, respectively. The L-1-phosphatidylserine transforms into L-1-phosphatidylethanolamine through a phosphatidylserine decarboxylase. On the other hand, L-1-phosphatidylglycerol-phosphate gets transformed into an L-1-phosphatidyl-glycerol through a phosphatidylglycerophosphatase. These 2 products combine to produce a cardiolipin and an ethanolamine. The L-1 phosphatidyl-glycerol can also interact with cardiolipin synthase resulting in a glycerol and a cardiolipin.

Reactions among these elements
1. PG(14:0/19:0cycw7) + PG(14:0/16:1(9Z)) => Glycerol + CL(14:0/16:1(9Z)/14:0/19:0cycw7); catalyst: cardiolipin synthase
2. LysoPA(14:0/0:0) + Palmitoleyl-CoA => Coenzyme A + PA(14:0/16:1(9Z)); catalyst: 1-Acyl-sn-glycerol-3-phosphate acyltransferase
3. PA(14:0/16:1(9Z)) + Hydrogen Ion + Cytidine triphosphate => Pyrophosphate + CDP-DG(14:0/16:1(9Z)); catalyst: Phosphatidate cytidylyltransferase

Proteins
Glycerol-3-phosphate dehydrogenase; Oxidoreductase; 1-acyl-sn-glycerol-3-phosphate acyltransferase; Phosphatidate cytidylyltransferase; Cardiolipin synthase; CDP-diacylglycerol--serine O-phosphatidyltransferase; Phosphatidylglycerophosphatase A; Pyruvate dehydrogenase

Genes in the diagram
HMPREF9007_00327, HMPREF9007_04378, HMPREF9007_01178, HMPREF9007_01587, HMPREF9007_04812, HMPREF9007_02287, HMPREF9007_00036, HMPREF9007_04198, HMPREF9007_03144, HMPREF9007_01737

Metabolites
acyl-[acp] ; a holo-[acyl-carrier protein]; Carbon dioxide; CDP-DG(14:0/16:1(9Z)); CDP-DG(14:0/19:0cycw7); CL(14:0/16:1(9Z)/14:0/19:0cycw7); Coenzyme A; Cytidine monophosphate; Cytidine triphosphate; Dihydroxyacetone phosphate; Ethanolamine; Glycerol; Glycerol 3-phosphate; Hydrogen Ion; L-Serine; LysoPA(14:0/0:0); NADP; NADPH; PA(14:0/16:1(9Z)); Palmitoleyl-CoA; PE(14:0/16:1(9Z)); PG(14:0/16:1(9Z)); PG(14:0/19:0cycw7); PGP(14:0/19:0cycw7); Phosphate; PS(14:0/16:1(9Z)); Pyrophosphate; Tetradecanoyl-CoA ; Water